Arginine and proline metabolism in an organism or community that the file does not name
Subsystem of iCS1224 (CarolinSchulte/Rlv3481-lifestyles), a genome-scale metabolic model of an organism or community that the file does not name. It holds 26 reactions and 34 genes.
The model file names no subsystems; reactions are grouped by the subsystem or pathway that their identifiers have in BiGG, VMH, KEGG or MetaCyc, so a group may be only a fragment of its pathway.

1. L-Arginine amidinohydrolase, EC 3.5.3.1
   H2O + L-Arginine => Ornithine + Urea  (cytosol_0)
   Genes: RL_RS22615

2. L-Ornithine ammonia-lyase(cyclizing), EC 4.3.1.12
   Ornithine => NH3 + L-Proline  (cytosol_0)
   Genes: RL_RS36665 or RL_RS00300 or RL_RS22985 or RL_RS15970 or RL_RS33200

3. delta-1-pyrroline-2-carboxylate reductase, EC 1.5.1.1
   NADP + L-Proline <=> NADPH + H+ + 1-Pyrroline-2-carboxylate  (cytosol_0)
   Genes: RL_RS35465

4. Proline dehydrogenase, EC 1.5.99.8
   FAD + L-Proline => H+ + FADH2 + 1-Pyrroline-5-carboxylate  (cytosol_0)
   Genes: RL_RS35670

5. pyrroline-5-carboxylate reductase, EC 1.5.1.2
   NADPH + 2 H+ + 1-Pyrroline-5-carboxylate => NADP + L-Proline  (cytosol_0)
   Genes: RL_RS17820
   Note: Gene required for growth in minimal media

6. proline racemase, EC 5.1.1.4
   L-Proline <=> D-Proline  (cytosol_0)
   Genes: RL_RS02510 or RL_RS35575

7. D-proline oxioreductase, EC 1.4.3.3
   O2 + D-Proline => H2O2 + 1-Pyrroline-2-carboxylate  (cytosol_0)
   Genes: RL_RS02500

8. ornithine carbamoyltransferase, EC 2.1.3.3
   Ornithine + Carbamoylphosphate <=> Phosphate + H+ + Citrulline  (cytosol_0)
   Genes: RL_RS02890
   Note: Gene required for growth in minimal media

9. glutamate N-acetyltransferase, EC 2.3.1.35
   L-Glutamate + N-Acetylornithine <=> Ornithine + N-Acetyl-L-glutamate  (cytosol_0)
   Genes: RL_RS22155
   Note: Gene required for growth in minimal media

10. L-Ornithine carboxy-lyase, EC 4.1.1.17
   Ornithine + H+ => CO2 + Putrescine  (cytosol_0)
   Genes: RL_RS21430
   Note: Gene required for growth in minimal media

11. acetylglutamate kinase (NAG kinase), EC 2.7.2.8
   ATP + N-Acetyl-L-glutamate => ADP + n-acetylglutamyl-phosphate  (cytosol_0)
   Genes: RL_RS02315 or unknown gene
   Note: Gene non-essential

12. N-acetyl-gamma-glutamyl-phosphate reductase, EC 1.2.1.38
   NADPH + H+ + n-acetylglutamyl-phosphate => NADP + Phosphate + 2-Acetamido-5-oxopentanoate  (cytosol_0)
   Genes: RL_RS08660
   Note: Gene required for growth in complete media

13. N2-Acetyl-L-ornithine:2-oxoglutarate aminotransferase, EC 2.6.1.11
   2-Oxoglutarate + N-Acetylornithine <=> L-Glutamate + 2-Acetamido-5-oxopentanoate  (cytosol_0)
   Genes: RL_RS02885
   Note: Gene required for growth in minimal media

14. L-glutamate N-acetyltransferase, EC 2.3.1.1
   Acetyl-CoA + L-Glutamate => CoA + H+ + N-Acetyl-L-glutamate  (cytosol_0)
   Genes: RL_RS22155
   Note: Gene required for growth in minimal media

15. glutamate 5-kinase, EC 2.7.2.11
   ATP + L-Glutamate => ADP + L-Glutamyl 5-phosphate  (cytosol_0)
   Genes: RL_RS24095
   Note: Gene required for growth in minimal media

16. gamma-glutamyl phosphate reductase, EC 1.2.1.41
   NADPH + H+ + L-Glutamyl 5-phosphate => NADP + Phosphate + L-Glutamate5-semialdehyde  (cytosol_0)
   Genes: RL_RS24100
   Note: Gene required for growth in minimal media

17. 1-pyrroline-5-carboxylate dehydrogenase, EC 1.2.1.88
   H2O + NAD + L-Glutamate5-semialdehyde => NADH + L-Glutamate + 2 H+  (cytosol_0)
   Genes: RL_RS35670

18. L-glutamate 5-semialdehyde dehydratase (spontaneous)
   L-Glutamate5-semialdehyde => H2O + H+ + 1-Pyrroline-5-carboxylate  (cytosol_0)
   Genes: none (spontaneous)

19. urea carboxylase, EC 6.3.4.6
   ATP + Urea + H2CO3 <=> ADP + Phosphate + H+ + Allophanate  (cytosol_0)
   Genes: RL_RS27300 or RL_RS27305

20. Urea-1-carboxylate amidohydrolase, EC 3.5.1.54
   H2O + 3 H+ + Allophanate => 2 CO2 + 2 NH3  (cytosol_0)
   Genes: RL_RS29570 and RL_RS29575

21. acetylornithine deacetylase, EC 3.5.1.16
   H2O + N-Acetylornithine => Acetate + Ornithine  (cytosol_0)
   Genes: RL_RS36080 or RL_RS20070 or RL_RS22510 or RL_RS28520
   Note: Genes non-essential in minimal media

22. hydroxyproline 2-epimerase, EC 5.1.1.8
   trans-4-Hydroxy-L-proline <=> cis-4-Hydroxy-D-proline  (cytosol_0)
   Genes: RL_RS02510 or RL_RS35575

23. D-hydroxyproline dehydrogenase, EC 1.4.3.3
   O2 + cis-4-Hydroxy-D-proline => H2O2 + H+ + 1-Pyrroline-4-hydroxy-2-carboxylate  (cytosol_0)
   Genes: RL_RS02500

24. delta-1-pyrroline-4-hydroxy-2-carboxylate deaminase, EC 3.5.4.22
   H2O + H+ + 1-Pyrroline-4-hydroxy-2-carboxylate => NH3 + 2,5-Dioxopentanoate  (cytosol_0)
   Genes: RL_RS28740 or RL_RS23110 or RL_RS35540

25. L-arginine decarboxylase, EC 4.1.1.19
   L-Arginine + H+ => CO2 + Agmatine  (cytosol_0)
   Genes: RL_RS21430
   Note: Gene required for growth in minimal media

26. Agmatine amidinohydrolase, EC 3.5.3.11
   H2O + Agmatine => Urea + Putrescine  (cytosol_0)
   Genes: RL_RS29235 or RL_RS22965 or RL_RS08665